Negativibacillus_faecipullorum_corn_gapFilled_adapted (ParkinsonLab/Chicken_microbiome): L-methionine biosynthesis I
Organism: an organism or community that the file does not name
20 reactions and 4 genes.

1. Succinyl-CoA:L-homoserine O-succinyltransferase, EC 2.3.1.46
   Succinyl-CoA + L-Homoserine -> CoA + O-Succinyl-L-homoserine  (cytosol)
   Genes: k141_1518_248_1162

2. O-Succinyl-L-homoserine succinate-lyase (adding cysteine), EC 2.5.1.48
   H+ + Cystathionine + Succinate <-> L-Cysteine + O-Succinyl-L-homoserine  (cytosol)
   Genes: k141_620_1605_355

3. L-Cysteine hydrogen-sulfide-lyase (deaminating; pyruvate-forming), EC 4.4.1.13, 4.4.1.6, 4.4.1.8
   H2O + L-Cysteine -> H+ + NH3 + Pyruvate + H2S  (cytosol)
   Genes: k141_620_1602_364

4. L-Cystine L-Cysteine-lyase (deaminating), EC 4.4.1.13, 4.4.1.6, 4.4.1.8
   H2O + L-Cystine <-> NH3 + Pyruvate + Thiocysteine  (cytosol)
   Genes: k141_620_1602_364

5. O4-succinyl-L-homoserine:hydrogen sulfide S-(3-amino-3-carboxypropyl)transferase, EC 2.5.1.48
   H2S + O-Succinyl-L-homoserine <-> Homocysteine + Succinate  (cytosol)
   Genes: k141_620_1605_355

6. O4-succinyl-L-homoserine:L-selenocysteine Se-(3-amino-3-carboxypropyl)transferase, EC 2.5.1.48
   Selenocysteine + O-Succinylhomoserine <-> H+ + Succinate + Selenocystathionine  (cytosol)
   Genes: k141_620_1605_355

7. O-Succinyl-L-homoserine succinate-lyase (adding cysteine), EC 2.5.1.48
   L-Cysteine + O-Succinyl-L-homoserine <-> H+ + Succinate + (2R)-2-azaniumyl-4-{[(2R)-2-azaniumyl-2-carboxylatoethyl]sulfanyl}butanoate  (cytosol)
   Genes: k141_620_1605_355

8. L-cystathionine L-homocysteine-lyase (deaminating; pyruvate-forming), EC 4.4.1.13, 4.4.1.6, 4.4.1.8
   H2O + (2R)-2-azaniumyl-4-{[(2R)-2-azaniumyl-2-carboxylatoethyl]sulfanyl}butanoate -> NH3 + Pyruvate + Homocysteine  (cytosol)
   Genes: k141_620_1602_364

9. 5-Methyltetrahydrofolate:L-homocysteine S-methyltransferase, EC 2.1.1.13
   Homocysteine + 5-Methyltetrahydrofolate -> L-Methionine + Tetrahydrofolate  (cytosol)
   Genes: k141_677_2426_759

10. 5-Methyltetrahydropteroyltri-L-glutamate:L-homocysteine S-methyltransferase, EC 2.1.1.14
   Homocysteine + 5-Methyltetrahydropteroyltri-L-glutamate -> L-Methionine + Tetrahydropteroyltri-L-glutamate  (cytosol)

11. 5-methyltetrahydropteroyltri-L-glutamate:L-selenohomocysteine Se-methyltransferase, EC 2.1.1.13
   5-Methyltetrahydropteroyltri-L-glutamate + Selenohomocysteine <-> Tetrahydropteroyltri-L-glutamate + Selenomethionine  (cytosol)
   Genes: k141_677_2426_759

12. Selenocystathionine L-homocysteine-lyase (deaminating), EC 4.4.1.13, 4.4.1.6, 4.4.1.8
   H2O + Selenocystathionine -> NH3 + Pyruvate + Selenohomocysteine  (cytosol)
   Genes: k141_620_1602_364

13. O-Acetylhomoserine succinate-lyase (adding cysteine), EC 2.5.1.48
   Selenocysteine + O-Acetylhomoserine <-> H+ + Acetate + Selenocystathionine  (cytosol)
   Genes: k141_620_1605_355

14. O-Acetyl-L-homoserine succinate-lyase (adding cysteine), EC 2.5.1.48
   O-Acetyl-L-homoserine + L-Cysteine <-> H+ + Acetate + Cystathionine  (cytosol)
   Genes: k141_620_1605_355

15. Cystathionine L-homocysteine-lyase (deaminating), EC 4.4.1.13, 4.4.1.6, 4.4.1.8
   H2O + Cystathionine -> NH3 + Pyruvate + Homocysteine  (cytosol)
   Genes: k141_620_1602_364

16. O-phosphorylhomoserine:selenocysteine Se-(3-amino-3-carboxypropyl)transferase, EC 2.5.1.48
   Selenocysteine + O-Phosphorylhomoserine <-> Phosphate + H+ + Selenocystathionine  (cytosol)
   Genes: k141_620_1605_355

17. O-succinylhomoserine lyase (methanethiol), EC 2.5.1.48
   MTTL + O-Succinyl-L-homoserine -> H+ + L-Methionine + Succinate  (cytosol)
   Genes: k141_620_1605_355

18. S-Alkyl-L-cysteine alkylthiol-lyase (deaminating), EC 4.4.1.13, 4.4.1.6, 4.4.1.8
   H2O + H+ + S-Alkyl-L-cysteine -> NH3 + Pyruvate + Alkyl thiol  (cytosol)
   Genes: k141_620_1602_364

19. RS-CH2-CH(NH3+)COO- thiol-lyase (deaminating), EC 4.4.1.13, 4.4.1.6, 4.4.1.8
   H2O + H+ + S-Aryl-L-cysteine -> NH3 + Pyruvate + RSH  (cytosol)
   Genes: k141_620_1602_364

20. O-phosphorylhomoserine:selenocysteine Se-(3-amino-3-carboxypropyl)transferase, EC 2.5.1.48
   Selenocysteine + O-Phospho-L-homoserine -> Phosphate + Selenocystathionine  (cytosol)
   Genes: k141_620_1605_355

Genes: k141_620_1602_364, k141_677_2426_759, k141_1518_248_1162, k141_620_1605_355